# Cardiolipin Biosynthesis CL(16:0/18:2(9Z,12Z)/18:2(9Z,11Z)/18:2(9Z,12Z)) (SMP0280912)

Organism: Mus musculus
Category: Metabolite Pathway / Metabolic

## Summary
Cardiolipin (CL) is an important component of the inner mitochondrial membrane where it constitutes about 20% of the total lipid composition. It is essential for the optimal function of numerous enzymes that are involved in mitochondrial energy metabolism (Wikipedia). Cardiolipin biosynthesis occurs mainly in the mitochondria, but there also exists an alternative synthesis route for CDP-diacylglycerol that takes place in the endoplasmic reticulum. This second route may supplement this pathway. All membrane-localized enzymes are coloured dark green in the image. First, dihydroxyacetone phosphate (or glycerone phosphate) from glycolysis is used by the cytosolic enzyme glycerol-3-phosphate dehydrogenase [NAD(+)] to synthesize sn-glycerol 3-phosphate. Second, the mitochondrial outer membrane enzyme glycerol-3-phosphate acyltransferase esterifies an acyl-group to the sn-1 position of sn-glycerol 3-phosphate to form 1-acyl-sn-glycerol 3-phosphate (lysophosphatidic acid or LPA). Third, the enzyme 1-acyl-sn-glycerol-3-phosphate acyltransferase converts LPA into phosphatidic acid (PA or 1,2-diacyl-sn-glycerol 3-phosphate) by esterifying an acyl-group to the sn-2 position of the glycerol backbone. PA is then transferred to the inner mitochondrial membrane to continue cardiolipin synthesis. Fourth, magnesium-dependent phosphatidate cytidylyltransferase catalyzes the conversion of PA into CDP-diacylglycerol. Fifth, CDP-diacylglycerol--glycerol-3-phosphate 3-phosphatidyltransferase synthesizes phosphatidylglycerophosphate (PGP). Sixth, phosphatidylglycerophosphatase and protein-tyrosine phosphatase dephosphorylates PGP to form phosphatidylglycerol (PG). Last, cardiolipin synthase catalyzes the synthesis of cardiolipin by transferring a phosphatidyl group from a second CDP-diacylglycerol to PG. It requires a divalent metal cation cofactor.

## References
PMID 3027100, PMID 3755721, PMID 3015943, PMID 1721057, PMID 16682971, PMID 16141072